AGORA2 Helicobacter pylori UM045: Pentose phosphate pathway
Organism: Helicobacter pylori UM045
20 reactions and 17 genes.
Reactions are grouped by the subsystem they have in other AGORA2 strains.

- D-Arabinose <-> D-ribulose in the cytoplasm. arabinose isomerase (EC 5.3.1.3), no gene assigned.
- ATP + D-ribulose <-> ADP + H+ + D-ribulose 5-phosphate(2-) in the cytoplasm. D-ribulokinase (reversible) (EC 2.7.1.16, 2.7.1.47), encoded by H268_RS0106500. KEGG R01526; MetaNetX MNXR103432.
- D-ribulose 5-phosphate(2-) <-> D-xylulose 5-phosphate(2-) in the cytoplasm. Ribulose 5-Phosphate 3-Epimerase (EC 5.1.3.1), encoded by H268_RS0100555 or WP_024117556.1. KEGG R01529; MetaNetX MNXR104083.
- H+ + Thiamine diphosphate + D-xylulose 5-phosphate(2-) <-> alpha,beta-Dihydroxyethyl-ThDP + Glyceraldehyde 3-phosphate in the cytoplasm. D-xylulose-5-phosphate:thiamin diphosphate glycolaldehydetransferase, encoded by WP_024117877.1.
- Glyceraldehyde 3-phosphate + Sedoheptulose 7-phosphate <-> D-Erythrose 4-phosphate + D-Fructose 6-phosphate in the cytoplasm. Transaldolase (EC 2.2.1.2), encoded by 1287065.3.929_41.peg. KEGG R01827; MetaNetX MNXR104715.
- Sedoheptulose 1,7-bisphosphate <-> Dihydroxyacetone phosphate + D-Erythrose 4-phosphate in the cytoplasm. Sedoheptulose 1,7-bisphosphate D-glyceraldehyde-3-phosphate-lyase (EC 4.1.2.13), encoded by H268_RS0100230. MetaNetX MNXR2186.
- D-Erythrose 4-phosphate + D-xylulose 5-phosphate(2-) <-> D-Fructose 6-phosphate + Glyceraldehyde 3-phosphate in the cytoplasm. Transketolase (EC 2.2.1.1), encoded by 1287065.3.559_42.peg. KEGG R01830; MetaNetX MNXR104869.
- alpha-D-Ribose 5-phosphate + D-xylulose 5-phosphate(2-) <-> Glyceraldehyde 3-phosphate + Sedoheptulose 7-phosphate in the cytoplasm. Transketolase (EC 2.2.1.1), encoded by 1287065.3.559_42.peg. MetaNetX MNXR104868.
- alpha-D-Ribose 5-phosphate <-> D-ribulose 5-phosphate(2-) in the cytoplasm. Ribose-5-Phosphate Isomerase (EC 5.3.1.6), encoded by 1287065.3.315_40.peg. MetaNetX MNXR104084.
- beta-D-glucose 6-phosphate + NADP+ <-> 6-phospho-D-glucono-1,5-lactone + H+ + NADPH in the cytoplasm. beta-D-Glucose-6-phosphateNADP+ 1-oxoreductase (EC 1.1.1.49), encoded by 1287065.3.1186_46.peg. MetaNetX MNXR2456.
- D-Glucose 6-phosphate + NADP+ <-> 6-phospho-D-glucono-1,5-lactone + H+ + NADPH in the cytoplasm. Glucose 6-Phosphate Dehydrogenase (EC 1.1.1.363, 1.1.1.49), encoded by 1287065.3.1186_46.peg. Rhea 15844; KEGG R00835; MetaNetX MNXR99907.
- 6-phospho-D-glucono-1,5-lactone + H2O -> 6-Phospho-D-gluconate + H+ in the cytoplasm. 6-Phosphogluconolactonase (EC 3.1.1.31), encoded by 1287065.3.1185_31.peg. Rhea 12559; KEGG R02035; MetaNetX MNXR102539.
- 6-Phospho-D-gluconate -> 2-Dehydro-3-deoxy-D-gluconate 6-phosphate + H2O in the cytoplasm. 6-phosphogluconate dehydratase (EC 4.2.1.12), encoded by 1287065.3.1187_2.peg. MetaNetX MNXR1874.
- 2-Dehydro-3-deoxy-D-gluconate 6-phosphate -> Glyceraldehyde 3-phosphate + Pyruvate in the cytoplasm. 2-dehydro-3-deoxy-phosphogluconate aldolase (EC 4.1.2.14), no gene assigned.
- D-glucose [periplasm] + H2O [periplasm] + Ubiquinone-8 [cytoplasm] -> D-gluconate [periplasm] + H+ [periplasm] + Ubiquinol-8 [cytoplasm]. Glucose dehydrogenase (ubiquinone-8 as acceptor), periplasmatic, no gene assigned.
- ATP + D-gluconate -> 6-Phospho-D-gluconate + ADP + H+ in the cytoplasm. gluconokinase (EC 2.7.1.12), no gene assigned. Rhea 19436; KEGG R01737; MetaNetX MNXR100390.
- Sedoheptulose + ATP <-> Sedoheptulose 1-phosphate + ADP + H+ in the cytoplasm. ATP:Sedoheptulose 1-Phosphotransferase (EC 2.7.1.3), encoded by WP_024117972.1 or WP_024118630.1. KEGG R03819.
- alpha-D-Ribose 1-phosphate <-> alpha-D-Ribose 5-phosphate in the cytoplasm. Phosphopentomutase (EC 5.4.2.-, 5.4.2.2, 5.4.2.7), encoded by WP_024118200.1 or H268_RS0104930. MetaNetX MNXR103115.
- ATP + alpha-D-Ribose 5-phosphate <-> AMP + H+ + 5-Phospho-alpha-D-ribose 1-diphosphate in the cytoplasm. Phosphoribosylpyrophosphate Synthetase (EC 2.7.6.1), encoded by H268_RS0105380 or WP_001873239.1. MetaNetX MNXR103215.
- 2-Deoxy-D-ribose 1-phosphate <-> 2-deoxy-D-ribose 5-phosphate(2-) in the cytoplasm. 2-Deoxy-D-Ribose 1-Phosphate 1, 5-Phosphomutase Ec:5.4.2.7, encoded by WP_024118200.1 or H268_RS0104930. MetaNetX MNXR4396.

Genes: 1287065.3.1187_2.peg, H268_RS0100230, 1287065.3.1186_46.peg, WP_024117972.1, WP_024118630.1, 1287065.3.1185_31.peg, WP_024118200.1, H268_RS0104930, H268_RS0105380, WP_001873239.1, H268_RS0106500, H268_RS0100555, WP_024117556.1, 1287065.3.315_40.peg, 1287065.3.929_41.peg, WP_024117877.1, 1287065.3.559_42.peg